Folate biosynthesis in an organism or community that the file does not name
Subsystem of NausubeliERTm2 (maureencarey/paradigm), a genome-scale metabolic model of an organism or community that the file does not name. It holds 3 reactions and 1 gene.
The model file names no subsystems; reactions are grouped by the subsystem or pathway that their identifiers have in BiGG, VMH, KEGG or MetaCyc, so a group may be only a fragment of its pathway.

- Folate + H+ + NADH → 7,8-Dihydrofolate + NAD+ in the cytoplasm. Dihydrofolate:NAD+ oxidoreductase (EC 1.5.1.3), encoded by NERG_01000-t26_1-p1.
- Folate + 2 H+ + 2 NADH → 2 NAD+ + 5,6,7,8-Tetrahydrofolate in the cytoplasm. 5,6,7,8-Tetrahydrofolate:NAD+ oxidoreductase (EC 1.5.1.3), encoded by NERG_01000-t26_1-p1.
- Folate + 2 H+ + 2 NADPH → 2 NADP+ + 5,6,7,8-Tetrahydrofolate in the cytoplasm. 5,6,7,8-Tetrahydrofolate:NADP+ oxidoreductase (EC 1.5.1.3), encoded by NERG_01000-t26_1-p1.